Organism: Bos taurus
Category: Metabolite Pathway / Metabolic
Propagated by homology from SMP0039830

Summary
A triglyceride (TG, triacylglycerol, TAG, or triacylglyceride) is an ester derived from glycerol and three fatty acids. Triglycerides are the main constituents of body fat in humans and other animals, as well as vegetable fat. They are also present in the blood to enable the bidirectional transference of adipose fat and blood glucose from the liver, and are a major component of human skin oils (Wikipedia). De novo biosynthesis of triglycerides is also known as the phosphatidic acid pathway, and it is mainly associated with the liver and adipose tissue. All membrane-localized enzymes are coloured dark green in the image. First, dihydroxyacetone phosphate (or glycerone phosphate) from glycolysis is used by the cytosolic enzyme glycerol-3-phosphate dehydrogenase [NAD(+)] to synthesize sn-glycerol 3-phosphate. Second, the mitochondrial outer membrane enzyme glycerol-3-phosphate acyltransferase esterifies an acyl-group to the sn-1 position of sn-glycerol 3-phosphate to form 1-acyl-sn-glycerol 3-phosphate (lysophosphatidic acid or LPA). The next three steps are localized to the endoplasmic reticulum membrane. The enzyme 1-acyl-sn-glycerol-3-phosphate acyltransferase converts LPA into phosphatidic acid (1,2-diacyl-sn-glycerol 3-phosphate) by esterifying an acyl-group to the sn-2 position of the glycerol backbone. Next, magnesium-dependent phosphatidate phosphatase catalyzes the conversion of phosphatidic acid into diacylglycerol. Last, the enzyme diacylglycerol O-acyltransferase synthesizes triacylglycerol from diacylglycerol and a fatty acyl-CoA.

Reactions and transport
1. NADH + Dihydroxyacetone phosphate + Hydrogen Ion => NAD + Glycerol 3-phosphate; catalysed by Glycerol-3-phosphate dehydrogenase [NAD(+)], cytoplasmic (GPD1)
2. Isononadecanoyl-CoA + Glycerol 3-phosphate => Coenzyme A + LPA(i-19:0/0:0); catalysed by Dihydroxyacetone phosphate acyltransferase (GNPAT)
3. Transport: LPA(i-19:0/0:0) [Mitochondrial Outer Membrane] => LPA(i-19:0/0:0) [Endoplasmic Reticulum Membrane]
4. Isotetracosanoyl-CoA + LPA(i-19:0/0:0) => Coenzyme A + PA(i-19:0/i-24:0); catalysed by 1-acyl-sn-glycerol-3-phosphate acyltransferase alpha (AGPAT1)
5. Water + PA(i-19:0/i-24:0) => DG(i-19:0/i-24:0/0:0) + Phosphate; catalysed by Lipin 1 (LPIN1)
6. DG(i-19:0/i-24:0/0:0) + Isohexadecanoyl-CoA => Coenzyme A + TG(i-19:0/i-24:0/i-16:0); catalysed by Diacylglycerol O-acyltransferase 1 (DGAT1)

Linked pathways
Glycolysis via Dihydroxyacetone phosphate

Proteins
Glycerol-3-phosphate dehydrogenase [NAD(+)], cytoplasmic (GPD1, Q5EA88); Dihydroxyacetone phosphate acyltransferase (GNPAT, A4IF87); Lipin 1 (LPIN1, E1BPE8); Diacylglycerol O-acyltransferase 1 (DGAT1, Q8MK44); 1-acyl-sn-glycerol-3-phosphate acyltransferase alpha (AGPAT1, Q95JH2)

Metabolites
Coenzyme A; DG(i-19:0/i-24:0/0:0); Dihydroxyacetone phosphate; Glycerol 3-phosphate; Hydrogen Ion; Isohexadecanoyl-CoA; Isononadecanoyl-CoA; Isotetracosanoyl-CoA; LPA(i-19:0/0:0); NAD; NADH; PA(i-19:0/i-24:0); Phosphate; TG(i-19:0/i-24:0/i-16:0); Water

References
PMID 8944226, PMID 16305752, PMID 11860120, PMID 19393038, PMID 11827942, PMID 12077321

Pathway: De Novo Triacylglycerol Biosynthesis TG(i-19:0/i-24:0/i-16:0) (SMP0111005, PW112048)